Ecoli_iJR904.glc.l3 (cnapy-org/metabolic-pathway-maps): genome-scale metabolic model of an organism or community that the file does not name (continued)
- Folate Metabolismgene_association: (b1232)name: Formyltetrahydrofolate deformylase#ABBREVIATION:PurUec#equation: [c] : 10fthf + h2o -- for + h + thfgenes: Noneproteins: Noneec_number: 3.5.1.10confidence_level: 0abbreviation: R_FTHFDsynonyms: _0locus: b1232#ABBREVIATION:purU#ECNUMBERS:3.5.1.10#: 1, 0
- Putative Transportersgene_association: (b2128) and (b2130) and (b2131) and (b2129)name: putative ABC choline/betaine transporter (peri_bind)#ABBREVIATION:YehZ#equation: atp[c] + chol[e] + h2o[c] -- adp[c] + chol[c] + h[c] + pi[c]genes: Noneproteins: Noneconfidence_level: 0abbreviation: R_CHLabcsynonyms: _0locus: b2131#ABBREVIATION:yehZ#: 1, 0
- Transport, Extracellularequation: nac[e] -- nac[c]genes: Noneproteins: Noneconfidence_level: 0abbreviation: R_NACUPsynonyms: _0gene_association: None: 1, 0
- Membrane Lipid Metabolismgene_association: (b1092)name: Malonyl coenzyme A-acyl carrier protein transacylase#ABBREVIATION:FabD#equation: [c] : ACP + malcoa ltgenes: Noneproteins: Noneec_number: 2.3.1.39confidence_level: 0abbreviation: R_MCOATAsynonyms: _2locus: b1092#ABBREVIATION:fabD#ECNUMBERS:2.3.1.39#: 1, 0
- Putative Transportersgene_association: (b3063)name: putative tartrate/succinate antiporter, DASS#ABBREVIATION:YgjE#equation: succ[c] + tartr-L[e] ltgenes: Noneproteins: Noneconfidence_level: 0abbreviation: R_TARTRt7synonyms: _0locus: b3063#ABBREVIATION:ygjE#: 1, 0
- Arginine and Proline Metabolismgene_association: (b3073)name: acetylornithine aminotrasferase#ABBREVIATION:YgjG#equation: [c] : akg + orn -- glu-L + glu5sagenes: Noneproteins: Noneec_number: 2.6.1.13confidence_level: 0abbreviation: R_ORNTAsynonyms: _0locus: b3073#ABBREVIATION:ygjG#ECNUMBERS:2.6.1.29#: 1, 0
- Purine and Pyrimidine Biosynthesisgene_association: (b2507)name: GMP synthase#ABBREVIATION:GuaA#equation: [c] : atp + gln-L + h2o + xmp -- amp + glu-L + gmp + (2) h + ppigenes: Noneproteins: Noneec_number: 6.3.5.2confidence_level: 0abbreviation: R_GMPS2synonyms: _0locus: b2507#ABBREVIATION:guaA#ECNUMBERS:6.3.5.2,-!-,6.3.4.1#: 1, 0
- Cofactor and Prosthetic Group Biosynthesisgene_association: (b0639)name: Nicotinic acid mononucleotide adenyltransferase#ABBREVIATION:NadD#equation: [c] : atp + h + nicrnt -- dnad + ppigenes: Noneproteins: Noneec_number: 2.7.7.18confidence_level: 0abbreviation: R_NNATsynonyms: _0locus: b0639#ABBREVIATION:nadD#ECNUMBERS:2.7.7.18#: 1, 0
- Alternate Carbon Metabolismgene_association: (b3553)name: _2-deto-D-gluconate reductase#ABBREVIATION:YiaE#equation: [c] : 25dkglcn + h + nadh -- 5dglcn + nadgenes: Noneproteins: Noneconfidence_level: 3abbreviation: R_DKGLCNR2xsynonyms: _0locus: b3553#ABBREVIATION:yiaE#ECNUMBERS:1.1.1.79,-!-,1.1.1.215#: 1, 0
- Alternate Carbon Metabolismgene_association: (b3416)name: amylomaltase#ABBREVIATION:MalQ#equation: [c] : malt + malttr -- glc-D + maltttrgenes: Noneproteins: Noneec_number: 2.4.1.25confidence_level: 4abbreviation: R_AMALT1synonyms: _0locus: b3416#ABBREVIATION:malQ#ECNUMBERS:2.4.1.25#: 1, 0
- Transport, Extracellulargene_association: (b0576) or (b0112) or (b1907)name: APC, phenylalanine H symport#ABBREVIATION:PheP#equation: h[e] + tyr-L[e] ltgenes: Noneproteins: Noneconfidence_level: 0abbreviation: R_TYRt2rsynonyms: _0locus: b1907#ABBREVIATION:tyrP#: 1, 0
- Alternate Carbon Metabolismgene_association: (b3416)name: amylomaltase#ABBREVIATION:MalQ#equation: [c] : malt + maltpt -- glc-D + malthxgenes: Noneproteins: Noneec_number: 2.4.1.25confidence_level: 4abbreviation: R_AMALT3synonyms: _0locus: b3416#ABBREVIATION:malQ#ECNUMBERS:2.4.1.25#: 1, 0
- Alternate Carbon Metabolismgene_association: (b3416)name: amylomaltase#ABBREVIATION:MalQ#equation: [c] : malt + malthx -- glc-D + malthpgenes: Noneproteins: Noneec_number: 2.4.1.25confidence_level: 4abbreviation: R_AMALT4synonyms: _0locus: b3416#ABBREVIATION:malQ#ECNUMBERS:2.4.1.25#: 1, 0
- Transport, Extracellulargene_association: (b3455) and (b3457) and (b3460) and (b3454) and (b3456)name: ABC, branced chain AA #ABBREVIATION:LivM#equation: atp[c] + h2o[c] + thr-L[e] -- adp[c] + h[c] + pi[c] + thr-L[c]genes: Noneproteins: Noneconfidence_level: 0abbreviation: R_THRabcsynonyms: _0locus: b3460#ABBREVIATION:livJ#: 1, 0
- Alternate Carbon Metabolismgene_association: (b3692)name: _2-dehydro-3-deoxygalactonate 6-phosphate aldolase#ABBREVIATION:DgoA#equation: [c] : galctn-D -- 2dh3dgal + h2ogenes: Noneproteins: Noneec_number: 4.2.1.6confidence_level: 0abbreviation: R_GALCTNDsynonyms: _2locus: b3692#ABBREVIATION:OBSOLETE (DgoA)#: 1, 0
- Cofactor and Prosthetic Group Biosynthesisgene_association: (b1277)name: GTP cyclohydrolase II#ABBREVIATION:RibA#equation: [c] : gtp + (3) h2o -- 25drapp + for + (2) h + ppigenes: Noneproteins: Noneconfidence_level: 0abbreviation: R_GTPCII2synonyms: _0locus: b1277#ABBREVIATION:ribA#ECNUMBERS:3.5.4.25#: 1, 0
- Transport, Extracellulargene_association: (b2415) and (b2416) and (b2167) and (b2169)name: PTS, fructose specific enzyme IIA/FPr#ABBREVIATION:FruBec#equation: fru[e] + pep[c] -- f1p[c] + pyr[c]genes: Noneproteins: Noneconfidence_level: 0abbreviation: R_FRUptssynonyms: _0locus: b2416#ABBREVIATION:ptsI#ECNUMBERS:2.7.3.9#: 1, 0
- Transport, Extracellulargene_association: (b4120)name: GPH, Melibiose permease II#ABBREVIATION:MelB#equation: h[e] + melib[e] -- h[c] + melib[c]genes: Noneproteins: Noneconfidence_level: 0abbreviation: R_MELIBt2synonyms: _0locus: b4120#ABBREVIATION:melB#: 1, 0
- Cofactor and Prosthetic Group Biosynthesisequation: [c] : h2o + nadp -- nad + pigenes: Noneproteins: Noneconfidence_level: 0abbreviation: R_NADPPPSsynonyms: _0gene_association: None: 1, 0
- Purine and Pyrimidine Biosynthesisgene_association: (b1849)name: phosribosylglycinamide formyltransferase II#ABBREVIATION:PurT#equation: [c] : atp + for + gar -- adp + fgam + h + pigenes: Noneproteins: Noneconfidence_level: 0abbreviation: R_GARTsynonyms: _1locus: b1849#ABBREVIATION:purT#ECNUMBERS:2.7.2.1#: 1, 0
- Threonine and Lysine Metabolismgene_association: (b0870) or (b2551)name: Threonine aldolase#ABBREVIATION:LtaA#equation: [c] : thr-L ltgenes: Noneproteins: Noneec_number: 4.1.2.5confidence_level: 4abbreviation: R_THRArsynonyms: _0locus: b2551#ABBREVIATION:glyA#ECNUMBERS:2.1.2.1#: 1, 0
- Cofactor and Prosthetic Group Biosynthesisgene_association: (b2563)name: Holo-acp synthase#ABBREVIATION:AcpS#equation: [c] : apoACP + coa -- ACP + h + papgenes: Noneproteins: Noneec_number: 2.7.8.7confidence_level: 0abbreviation: R_ACPS1synonyms: _0locus: b2563#ABBREVIATION:acpS#ECNUMBERS:2.7.8.7#: 1, 0
- Alternate Carbon Metabolismgene_association: (b1033) or (b3553)name: _2-ketoacid reductase#ABBREVIATION:YcdW#equation: [c] : h + hpyr + nadh -- glyc-R + nadgenes: Noneproteins: Noneconfidence_level: 4abbreviation: R_HPYRRxsynonyms: _0locus: b3553#ABBREVIATION:yiaE#ECNUMBERS:1.1.1.79,-!-,1.1.1.215#: 1, 0
- Alternate Carbon Metabolismgene_association: (b1033) or (b3553)name: _2-ketoacid reductase#ABBREVIATION:YcdW#equation: [c] : h + hpyr + nadph -- glyc-R + nadpgenes: Noneproteins: Noneconfidence_level: 4abbreviation: R_HPYRRysynonyms: _0locus: b3553#ABBREVIATION:yiaE#ECNUMBERS:1.1.1.79,-!-,1.1.1.215#: 1, 0
- Alternate Carbon Metabolismgene_association: (b3693)name: _2-oxo-3-deoxygalactonate kinase#ABBREVIATION:DgoK#equation: [c] : 2dh3dgal + atp -- 2dh3dgal6p + adp + hgenes: Noneproteins: Noneec_number: 2.7.1.58confidence_level: 0abbreviation: R_DDGALKsynonyms: _3locus: b3693#ABBREVIATION:dgoK#ECNUMBERS:2.7.1.58#: 1, 0
- Oxidative Phosphorylationgene_association: (b1109)name: NADH dehydrogenase II#ABBREVIATION:Ndh#equation: [c] : h + nadh + q8 -- nad + q8h2genes: Noneproteins: Noneec_number: 1.6.5.3confidence_level: 0abbreviation: R_NADH5synonyms: _0locus: b1109#ABBREVIATION:ndh#ECNUMBERS:1.16.1.-,-!-,1.6.99.3#: 1, 0
- Tyrosine, Tryptophan, and Phenylalanine Metabolismgene_association: (b1264) and (b1263)name: Anthranilate synthase I#ABBREVIATION:TrpEec#equation: [c] : chor + gln-L -- anth + glu-L + h + pyrgenes: Noneproteins: Noneec_number: 4.1.3.27confidence_level: 0abbreviation: R_ANSsynonyms: _0locus: b1264#ABBREVIATION:trpE#ECNUMBERS:4.1.3.27#: 1, 0
- Oxidative Phosphorylationgene_association: (b2285 and b2284 and b2281 and b2287 and b2276 and b2283 and b2288 and b2282 and b2286 and b2277 and b2278 and b2280 and b2279)name: NADH dehydrogenase I#ABBREVIATION:Nuo#equation: (3) h[c] + mqn8[c] + nadh[c] -- (2) h[e] + mql8[c] + nad[c]genes: Noneproteins: Noneec_number: 1.6.5.3confidence_level: 0abbreviation: R_NADH7synonyms: _0locus: b2288#ABBREVIATION:nuoA#: 1, 0
- Oxidative Phosphorylationgene_association: (b2285 and b2284 and b2281 and b2287 and b2276 and b2283 and b2288 and b2282 and b2286 and b2277 and b2278 and b2280 and b2279)name: NADH dehydrogenase I#ABBREVIATION:Nuo#equation: (4.5) h[c] + nadh[c] + q8[c] -- (3.5) h[e] + nad[c] + q8h2[c]genes: Noneproteins: Noneec_number: 1.6.5.3confidence_level: 0abbreviation: R_NADH6synonyms: _0locus: b2288#ABBREVIATION:nuoA#: 1, 0
- Oxidative Phosphorylationgene_association: (b1109)name: NADH dehydrogenase II#ABBREVIATION:Ndh#equation: [c] : 2dmmq8 + h + nadh -- 2dmmql8 + nadgenes: Noneproteins: Noneec_number: 1.6.5.3confidence_level: 0abbreviation: R_NADH9synonyms: _0locus: b1109#ABBREVIATION:ndh#ECNUMBERS:1.16.1.-,-!-,1.6.99.3#: 1, 0
- Oxidative Phosphorylationgene_association: (b2285 and b2284 and b2281 and b2287 and b2276 and b2283 and b2288 and b2282 and b2286 and b2277 and b2278 and b2280 and b2279)name: NADH dehydrogenase I#ABBREVIATION:Nuo#equation: _2dmmq8[c] + (3.8) h[c] + nadh[c] -- 2dmmql8[c] + (2.8) h[e] + nad[c]genes: Noneproteins: Noneec_number: 1.6.5.3confidence_level: 0abbreviation: R_NADH8synonyms: _0locus: b2288#ABBREVIATION:nuoA#: 1, 0
- Purine and Pyrimidine Biosynthesisgene_association: (b2476)name: phosphoribosyaminoimidazole-succinocarboxamide synthetase#ABBREVIATION:PurC#equation: [c] : 5aizc + asp-L + atp ltgenes: Noneproteins: Noneec_number: 6.3.2.6confidence_level: 0abbreviation: R_PRASCSsynonyms: _0locus: b2476#ABBREVIATION:purC#ECNUMBERS:6.3.2.6#: 1, 0
- Alternate Carbon Metabolismgene_association: (b4383)name: Phosphopentomutase#ABBREVIATION:DeoB#equation: [c] : 2dr1p ltgenes: Noneproteins: Noneec_number: 5.4.2.7confidence_level: 0abbreviation: R_PPM2synonyms: _0locus: b4383#ABBREVIATION:deoB#ECNUMBERS:5.4.2.7#: 1, 0
- Alternate Carbon Metabolismgene_association: (b1276) or (b0118)name: aconitase B#ABBREVIATION:AcnB#equation: [c] : 2mcacn + h2o -- micitgenes: Noneproteins: Noneec_number: 4.2.1.99confidence_level: 1abbreviation: R_MICITDsynonyms: _0locus: b1276#ABBREVIATION:acnA#ECNUMBERS:4.2.1.3#: 1, 0
- Transport, Extracellularequation: xan[e] ltgenes: Noneproteins: Noneconfidence_level: 0abbreviation: R_XANtsynonyms: _0gene_association: None: 1, 0
- Cofactor and Prosthetic Group Biosynthesisgene_association: (b0776)name: _8-amino-7-oxononanoate synthase#ABBREVIATION:BioF#equation: [c] : ala-L + h + pmcoa ltgenes: Noneproteins: Noneec_number: 2.3.1.47confidence_level: 0abbreviation: R_AOXSrsynonyms: _0locus: b0776#ABBREVIATION:bioF#ECNUMBERS:2.3.1.47#: 1, 0
- Valine, Leucine, and Isoleucine Metabolismgene_association: (b3771)name: dihidroxy acid dehydratase#ABBREVIATION:IlvD#equation: [c] : 23dhmb -- 3mob + h2ogenes: Noneproteins: Noneec_number: 4.2.1.9confidence_level: 0abbreviation: R_DHAD1synonyms: _0locus: b3771#ABBREVIATION:ilvD#ECNUMBERS:4.2.1.9#: 1, 0
- Alternate Carbon Metabolismgene_association: (b1386)name: tyramine oxidase#ABBREVIATION:TynA#equation: [c] : h2o + o2 + peamn -- h2o2 + nh4 + pacaldgenes: Noneproteins: Noneec_number: 1.4.3.6confidence_level: 4abbreviation: R_PEAMNOsynonyms: _0locus: b1386#ABBREVIATION:tynA#ECNUMBERS:1.4.3.6#: 1, 0
- Cell Envelope Biosynthesisgene_association: (b3730)name: N-acetylglucosamine-1-phosphate-uridyltransferase#ABBREVIATION:GlmUec#equation: [c] : accoa + gam1p -- acgam1p + coa + hgenes: Noneproteins: Noneec_number: 2.3.1.157confidence_level: 0abbreviation: R_G1PACTsynonyms: _0locus: b3730#ABBREVIATION:glmU#ECNUMBERS:2.7.7.23#: 1, 0
- Nucleotide Salvage Pathwaygene_association: (b0474)name: Adenylate kinase#ABBREVIATION:Adk#equation: [c] : atp + damp ltgenes: Noneproteins: Noneec_number: 2.7.4.11confidence_level: 0abbreviation: R_DADKsynonyms: _0locus: b0474#ABBREVIATION:adk#ECNUMBERS:2.7.4.3#: 1, 0
- Transport, Extracellulargene_association: (b3666)name: MFS, hexose phosphate:phosphate transporter#ABBREVIATION:UhpT#equation: fuc1p-L[e] + (2) pi[c] -- fuc1p-L[c] + (2) pi[e]genes: Noneproteins: Noneconfidence_level: 4abbreviation: R_FUCPt6_2synonyms: _0locus: b3666#ABBREVIATION:uhpT#: 1, 0
- Transport, Extracellularequation: o2[e] ltgenes: Noneproteins: Noneconfidence_level: 0abbreviation: R_O2tsynonyms: _0gene_association: None: 1, 0
- Cell Envelope Biosynthesisgene_association: (b0381) or (b0092)name: D-alanine-D-alanine ligase B#ABBREVIATION:DdlB#equation: [c] : (2) ala-D + atp ltgenes: Noneproteins: Noneec_number: 6.3.2.4confidence_level: 0abbreviation: R_ALAALArsynonyms: _0locus: b0381#ABBREVIATION:ddlA#ECNUMBERS:6.3.2.4#: 1, 0
- Purine and Pyrimidine Biosynthesisgene_association: (b2312)name: Amidophosphoribosyltransferase#ABBREVIATION:PurF#equation: [c] : gln-L + h2o + prpp -- glu-L + ppi + pramgenes: Noneproteins: Noneec_number: 2.4.2.14confidence_level: 0abbreviation: R_GLUPRTsynonyms: _0locus: b2312#ABBREVIATION:purF#ECNUMBERS:2.4.2.14#: 1, 0
- Cofactor and Prosthetic Group Biosynthesisgene_association: (b2927)name: Erythrose-4-phosphate dehydrogenase#ABBREVIATION:Epd#equation: [c] : e4p + h2o + nad ltgenes: Noneproteins: Noneconfidence_level: 0abbreviation: R_E4PDsynonyms: _0locus: b2927#ABBREVIATION:epd#ECNUMBERS:1.2.1.9#: 1, 0
- Oxidative Phosphorylationgene_association: (b0124)name: Glucose dehydrogenase (periplasmic)#ABBREVIATION:Gcd#equation: glc-D[e] + h2o[e] + q8[c] -- glcn[e] + h[e] + q8h2[c]genes: Noneproteins: Noneconfidence_level: 4abbreviation: R_GLCDesynonyms: _0locus: b0124#ABBREVIATION:gcd#ECNUMBERS:1.1.5.2#: 1, 0
- Citric Acid Cyclegene_association: (b0616 and b0615 and b0617)name: Citrate lyase#ABBREVIATION:CitDEF#equation: [c] : cit -- ac + oaagenes: Noneproteins: Noneec_number: 4.1.3.6confidence_level: 4abbreviation: R_CITLsynonyms: _0locus: b0617#ABBREVIATION:citD#ECNUMBERS:4.1.3.6#: 1, 0
- Membrane Lipid Metabolismgene_association: (b1805) and (b3845) and (b0221) and (b3846)name: acyl-coA dehydrogenase#ABBREVIATION:FadE#equation: [c] : atp + (7) coa + (6) fad + (6) h2o + (6) nad + ttdca -- (7) accoa + amp + (6) fadh2 + (6) h + (6) nadh + ppigenes: Noneproteins: Noneconfidence_level: 0abbreviation: R_FAO1synonyms: _0locus: b3846#ABBREVIATION:fadB#ECNUMBERS:5.3.3.8,-!-,4.2.1.17,-!-,5.1.2.3,-!-,1.1.1.35#: 1, 0
- Alternate Carbon Metabolismgene_association: (b2919)name: methylmalonyl-CoA decarboxylase#ABBREVIATION:YgfG#equation: [c] : h + mmcoa-S -- co2 + ppcoagenes: Noneproteins: Noneec_number: 4.1.1.41confidence_level: 4abbreviation: R_MMCDsynonyms: _3locus: b2919#ABBREVIATION:ygfG#ECNUMBERS:4.1.1.41#: 1, 0
- Transport, Extracellulargene_association: (b4132)name: APC, lysine cadaverine antiporter#ABBREVIATION:CadB#equation: _15dap[c] + h[e] + lys-L[e] -- 15dap[e] + h[c] + lys-L[c]genes: Noneproteins: Noneconfidence_level: 0abbreviation: R_CADVtsynonyms: _0locus: b4132#ABBREVIATION:cadB#: 1, 0
- Membrane Lipid Metabolismgene_association: (b1805) and (b3845) and (b0221) and (b3846)name: acyl-coA dehydrogenase#ABBREVIATION:FadE#equation: [c] : atp + (8) coa + (7) fad + (7) h2o + hdca + (7) nad -- (8) accoa + amp + (7) fadh2 + (7) h + (7) nadh + ppigenes: Noneproteins: Noneconfidence_level: 0abbreviation: R_FAO2synonyms: _1locus: b3846#ABBREVIATION:fadB#ECNUMBERS:5.3.3.8,-!-,4.2.1.17,-!-,5.1.2.3,-!-,1.1.1.35#: 1, 0
- Citric Acid Cyclegene_association: (b4151 and b4154 and b4153 and b4152)name: fumarate reductase#ABBREVIATION:Frd#equation: [c] : 2dmmql8 + fum -- 2dmmq8 + succgenes: Noneproteins: Noneec_number: 1.3.99.1confidence_level: 0abbreviation: R_FRD3synonyms: _0locus: b4154#ABBREVIATION:frdA#ECNUMBERS:1.3.99.1#: 1, 0
- Alternate Carbon Metabolismgene_association: (b0221) and (b3846)name: acyl-coA dehydrogenase#ABBREVIATION:FadE#equation: [c] : btcoa + fad + h2o + nad -- aacoa + fadh2 + h + nadhgenes: Noneproteins: Noneconfidence_level: 4abbreviation: R_FAO4synonyms: _0locus: b3846#ABBREVIATION:fadB#ECNUMBERS:5.3.3.8,-!-,4.2.1.17,-!-,5.1.2.3,-!-,1.1.1.35#: 1, 0
- Methionine Metabolismgene_association: (b3939)name: Cystathionine gamma-synthase#ABBREVIATION:MetB#equation: [c] : cys-L + suchms -- cyst-L + h + succgenes: Noneproteins: Noneec_number: 4.2.99.9confidence_level: 0abbreviation: R_SHSL1synonyms: _2locus: b3939#ABBREVIATION:metB#ECNUMBERS:2.5.1.48#: 1, 0
- Alternate Carbon Metabolismgene_association: (b3416)name: amylomaltase#ABBREVIATION:MalQ#equation: [c] : malt + maltttr -- glc-D + maltptgenes: Noneproteins: Noneec_number: 2.4.1.25confidence_level: 4abbreviation: R_AMALT2synonyms: _0locus: b3416#ABBREVIATION:malQ#ECNUMBERS:2.4.1.25#: 1, 0
- Alternate Carbon Metabolismgene_association: (b3128)name: D-galactarate dehydratase#ABBREVIATION:GarD#equation: [c] : galct-D -- 5dh4dglc + h2ogenes: Noneproteins: Noneec_number: 4.2.1.42confidence_level: 4abbreviation: R_GALCTDsynonyms: _0locus: b3128#ABBREVIATION:garD#ECNUMBERS:4.2.1.42#: 1, 0
- Cell Envelope Biosynthesisgene_association: (b0182)name: Lipid A disaccharide synthetase#ABBREVIATION:LpxB#equation: [c] : lipidX + u23ga -- h + lipidAds + udpgenes: Noneproteins: Noneec_number: 2.4.1.182confidence_level: 0abbreviation: R_LPADSSsynonyms: _0locus: b0182#ABBREVIATION:lpxB#ECNUMBERS:2.4.1.182#: 1, 0
- Alternate Carbon Metabolismgene_association: (b3115)name: propionate kinase and acetate kinase II#ABBREVIATION:TdcD#equation: [c] : adp + ppap ltgenes: Noneproteins: Noneec_number: 2.7.2.1confidence_level: 4abbreviation: R_PPAKrsynonyms: _0locus: b3115#ABBREVIATION:tdcD#ECNUMBERS:2.7.2.1,-!-,2.7.2.-#: 1, 0
- Arginine and Proline Metabolismgene_association: (b0120)name: S-adenosylmethionine decarboxylase#ABBREVIATION:SpeD#equation: [c] : amet + h ltgenes: Noneproteins: Noneec_number: 4.1.1.50confidence_level: 0abbreviation: R_ADMDCrsynonyms: _0locus: b0120#ABBREVIATION:speD#ECNUMBERS:4.1.1.50#: 1, 0
- Cofactor and Prosthetic Group Biosynthesisgene_association: (b0025)name: Flavokinase and FAD synthetase#ABBREVIATION:RibFec#equation: [c] : atp + ribflv -- adp + fmn + hgenes: Noneproteins: Noneec_number: 2.7.1.26confidence_level: 0abbreviation: R_RBFKsynonyms: _0locus: b0025#ABBREVIATION:ribF#ECNUMBERS:2.7.1.26,-!-,2.7.7.2#: 1, 0
- Cofactor and Prosthetic Group Biosynthesisgene_association: (b0142)name: _7,8-dihydro-6-hydroxymethylpterin-pyrophosphokinase#ABBREVIATION:FolK#equation: [c] : 6hmhpt + atp -- 6hmhptpp + amp + hgenes: Noneproteins: Noneconfidence_level: 0abbreviation: R_HPPK2synonyms: _1locus: b0142#ABBREVIATION:folK#ECNUMBERS:2.7.6.3#: 1, 0
- Glycine and Serine Metabolismgene_association: (b4388)name: Phosphoserine phosphatase#ABBREVIATION:SerB#equation: [c] : h2o + pser-L -- pi + ser-Lgenes: Noneproteins: Noneec_number: 3.1.3.3confidence_level: 0abbreviation: R_PSP_Lsynonyms: _0locus: b4388#ABBREVIATION:serB#ECNUMBERS:3.1.3.3#: 1, 0
- Cofactor and Prosthetic Group Biosynthesisgene_association: (b0778)name: Dethiobiotin synthase#ABBREVIATION:BioDec#equation: [c] : atp + co2 + dann ltgenes: Noneproteins: Noneec_number: 6.3.3.3confidence_level: 0abbreviation: R_DBTSrsynonyms: _0locus: b0778#ABBREVIATION:bioD#ECNUMBERS:6.3.3.3#: 1, 0
- Transport, Extracellulargene_association: (b2975) or (b3603)name: putative L-lactate permease, LctP family#ABBREVIATION:GlcA#equation: h[e] + lac-D[e] ltgenes: Noneproteins: Noneconfidence_level: 4abbreviation: R_D_LACt2synonyms: _0locus: b3603#ABBREVIATION:lldP#: 1, 0
- Citric Acid Cyclegene_association: (b0728 and b0729)name: succinyl-CoA synthetase beta chain#ABBREVIATION:SucC#equation: [c] : atp + coa + succ ltgenes: Noneproteins: Noneec_number: 6.2.1.5confidence_level: 0abbreviation: R_SUCOASsynonyms: _0locus: b0729#ABBREVIATION:sucD#ECNUMBERS:6.2.1.5#: 1, 0
- Arginine and Proline Metabolismgene_association: (b1584)name: spermidine N1-acetyltransferase#ABBREVIATION:SpeG#equation: [c] : accoa + spmd -- N1aspmd + coa + hgenes: Noneproteins: Noneec_number: 2.3.1.57confidence_level: 4abbreviation: R_SPMDAT1synonyms: _0locus: b1584#ABBREVIATION:speG#ECNUMBERS:2.3.1.57#: 1, 0
- Arginine and Proline Metabolismgene_association: (b3960)name: argininosuccinate lyase#ABBREVIATION:ArgH#equation: [c] : argsuc ltgenes: Noneproteins: Noneec_number: 4.3.2.1confidence_level: 0abbreviation: R_ARGSLsynonyms: _0locus: b3960#ABBREVIATION:argH#ECNUMBERS:4.3.2.1#: 1, 0
- Arginine and Proline Metabolismgene_association: (b1584)name: spermidine N1-acetyltransferase#ABBREVIATION:SpeG#equation: [c] : accoa + spmd -- coa + h + n8aspmdgenes: Noneproteins: Noneec_number: 2.3.1.57confidence_level: 4abbreviation: R_SPMDAT2synonyms: _0locus: b1584#ABBREVIATION:speG#ECNUMBERS:2.3.1.57#: 1, 0
- Anaplerotic reactionsgene_association: (b3403)name: phosphoenolpyruvate carboxykinase#ABBREVIATION:Pck#equation: [c] : atp + oaa -- adp + co2 + pepgenes: Noneproteins: Noneec_number: 4.1.1.49confidence_level: 0abbreviation: R_PPCKsynonyms: _0locus: b3403#ABBREVIATION:pck#ECNUMBERS:4.1.1.49#: 1, 0
- Transport, Extracellularequation: co2[e] ltgenes: Noneproteins: Noneconfidence_level: 0abbreviation: R_CO2tsynonyms: _0gene_association: None: 1, 0
- Arginine and Proline Metabolismgene_association: (b0159)name: Methylthioadenosine nucleosidase#ABBREVIATION:Mtn#equation: [c] : 5mta + h2o -- 5mtr + adegenes: Noneproteins: Noneec_number: 3.2.2.16confidence_level: 4abbreviation: R_MTANsynonyms: _0locus: b0159#ABBREVIATION:pfs#ECNUMBERS:3.2.2.9,-!-,3.2.2.16#: 1, 0
- Transport, Extracellulargene_association: (b3528)name: C4-dicarboxylate transporter#ABBREVIATION:DctA#equation: (2) h[e] + succ[e] -- (2) h[c] + succ[c]genes: Noneproteins: Noneconfidence_level: 4abbreviation: R_SUCCt2_2synonyms: _0locus: b3528#ABBREVIATION:dctA#: 1, 0
- Transport, Extracellulargene_association: (b4123) or (b4138)name: anaerobic C4-dicarboxylate transporter#ABBREVIATION:DcuB#equation: (3) h[e] + succ[e] -- (3) h[c] + succ[c]genes: Noneproteins: Noneconfidence_level: 4abbreviation: R_SUCCt2_3synonyms: _0locus: b4138#ABBREVIATION:dcuA#: 1, 0
- Cofactor and Prosthetic Group Biosynthesisgene_association: (b3634)name: phosphopantetheine adenyltransferase#ABBREVIATION:CoaD#equation: [c] : atp + h + pan4p -- dpcoa + ppigenes: Noneproteins: Noneec_number: 2.7.7.3confidence_level: 0abbreviation: R_PTPATisynonyms: _0locus: b3634#ABBREVIATION:coaD#ECNUMBERS:2.7.7.3#: 1, 0
- Transport, Extracellulargene_association: (b2975) or (b3603)name: putative L-lactate permease, LctP family#ABBREVIATION:GlcA#equation: h[e] + lac-L[e] ltgenes: Noneproteins: Noneconfidence_level: 4abbreviation: R_L_LACt2rsynonyms: _0locus: b3603#ABBREVIATION:lldP#: 1, 0
- Arginine and Proline Metabolismgene_association: (b1014)name: Proline dehydrogenase and Pyrroline-5-carboxylate dehydrogenase#ABBREVIATION:PutAec#equation: [c] : fad + pro-L -- 1pyr5c + fadh2 + hgenes: Noneproteins: Noneec_number: 1.5.99.8confidence_level: 0abbreviation: R_PROD2synonyms: _0locus: b1014#ABBREVIATION:putA#ECNUMBERS:1.5.99.8,-!-,1.5.1.12#: 1, 0
- Transport, Extracellulargene_association: (b0653) and (b0654) and (b0655) and (b0652)name: ABC, glutamate/aspartate transport (atp)#ABBREVIATION:GltL#equation: asp-L[e] + atp[c] + h2o[c] -- adp[c] + asp-L[c] + h[c] + pi[c]genes: Noneproteins: Noneconfidence_level: 0abbreviation: R_ASPabcsynonyms: _0locus: b0655#ABBREVIATION:gltI#: 1, 0
- Transport, Extracellulargene_association: (b3258)name: SSS, sodium/pantothenate symporter#ABBREVIATION:PanF#equation: na1[e] + pnto-R[e] -- na1[c] + pnto-R[c]genes: Noneproteins: Noneconfidence_level: 0abbreviation: R_PNTOt4synonyms: _0locus: b3258#ABBREVIATION:panF#: 1, 0
- Cell Envelope Biosynthesisgene_association: (b3790)name: dTDP-4-amino-4,6-dideoxy-D-glucose acetyltransferase#ABBREVIATION:WecD#equation: [c] : accoa + dtdp4addg -- coa + dtdp4aaddg + hgenes: Noneproteins: Noneconfidence_level: 3abbreviation: R_TDPADGATsynonyms: _0locus: b3790#ABBREVIATION:rffC#: 1, 0
- Putative Transportersgene_association: (b3654)name: putative puring/xanthine transport, NCS2#ABBREVIATION:YicE#equation: h[e] + xan[e] -- h[c] + xan[c]genes: Noneproteins: Noneconfidence_level: 0abbreviation: R_XANt2synonyms: _0locus: b3654#ABBREVIATION:yicE#: 1, 0
- Nucleotide Salvage Pathwaygene_association: (b1623)name: adenosine deaminase#ABBREVIATION:Add#equation: [c] : adn + h + h2o -- ins + nh4genes: Noneproteins: Noneec_number: 3.5.4.4confidence_level: 0abbreviation: R_ADAsynonyms: _0locus: b1623#ABBREVIATION:add#ECNUMBERS:3.5.4.4#: 1, 0
- Cell Envelope Biosynthesisgene_association: (b3619)name: ADP-L-glycero-D-mannoheptose-6-epimerase#ABBREVIATION:RfaD#equation: [c] : adphep-DD -- adphep-LDgenes: Noneproteins: Noneec_number: 5.1.3.20confidence_level: 4abbreviation: R_AGMHEsynonyms: _0locus: b3619#ABBREVIATION:rfaD#ECNUMBERS:5.1.3.20#: 1, 0
- Threonine and Lysine Metabolismgene_association: (b3940) or (b0002)name: Aspartate kinase I#ABBREVIATION:ThrA#equation: [c] : hom-L + nadp ltgenes: Noneproteins: Noneec_number: 1.1.1.3confidence_level: 0abbreviation: R_HSDysynonyms: _0locus: b3940#ABBREVIATION:metL#ECNUMBERS:2.7.2.4,-!-,1.1.1.3#: 1, 0
- Cofactor and Prosthetic Group Biosynthesisgene_association: (b3368)name: siroheme synthase#ABBREVIATION:CysG#equation: [c] : dscl + nad -- h + nadh + sclgenes: Noneproteins: Noneconfidence_level: 0abbreviation: R_SHCHD2synonyms: _0locus: b3368#ABBREVIATION:cysG#ECNUMBERS:2.1.1.107,-!-,4.99.1.-,-!-,1.-#: 1, 0
- Nucleotide Salvage Pathwaygene_association: (b2883)name: guanine deaminase#ABBREVIATION:YgfP#equation: [c] : gua + h + h2o -- nh4 + xangenes: Noneproteins: Noneec_number: 3.5.4.3confidence_level: 4abbreviation: R_GUADsynonyms: _0locus: b2883#ABBREVIATION:guaD#ECNUMBERS:3.5.4.3#: 1, 0
- Nucleotide Salvage Pathwaygene_association: (b3806)name: Adenylate cyclase#ABBREVIATION:CyaA#equation: [c] : atp -- camp + ppigenes: Noneproteins: Noneec_number: 4.6.1.1confidence_level: 0abbreviation: R_ADNCYCsynonyms: _3locus: b3806#ABBREVIATION:cyaA#ECNUMBERS:4.6.1.1#: 1, 0
- Transport, Extracellulargene_association: (b2310) and (b2307) and (b2308) and (b2306)name: ABC, his and lys/arg/ornithine (membrane)#ABBREVIATION:HisQ#equation: atp[c] + h2o[c] + lys-L[e] -- adp[c] + h[c] + lys-L[c] + pi[c]genes: Noneproteins: Noneconfidence_level: 0abbreviation: R_LYSabcsynonyms: _0locus: b2310#ABBREVIATION:argT#: 1, 0
- Cofactor and Prosthetic Group Biosynthesisgene_association: (b2153)name: GTP cyclohydrolase I#ABBREVIATION:FolE#equation: [c] : gtp + h2o -- ahdt + forgenes: Noneproteins: Noneec_number: 3.5.4.16confidence_level: 0abbreviation: R_GTPCIsynonyms: _0locus: b2153#ABBREVIATION:folE#ECNUMBERS:3.5.4.16#: 1, 0
- Cell Envelope Biosynthesisequation: [c] : h2o + kdo8p -- kdo + pigenes: Noneproteins: Noneec_number: 3.1.3.45confidence_level: 0abbreviation: R_KDOPPsynonyms: _0gene_association: None: 1, 0
- Tyrosine, Tryptophan, and Phenylalanine Metabolismgene_association: (b1262)name: Phosphoribosyl anthranilate isomerase#ABBREVIATION:TrpCec#equation: [c] : pran -- 2cpr5pgenes: Noneproteins: Noneec_number: 5.3.1.24confidence_level: 0abbreviation: R_PRAIisynonyms: _0locus: b1262#ABBREVIATION:trpC#ECNUMBERS:5.3.1.24,-!-,4.1.1.48#: 1, 0
- Cell Envelope Biosynthesisgene_association: (b1215)name: _3-deoxy-d-manno-octulosonic acid 8-phosphate synthetase#ABBREVIATION:KdsA#equation: [c] : ara5p + h2o + pep -- kdo8p + pigenes: Noneproteins: Noneec_number: 4.1.2.16confidence_level: 0abbreviation: R_KDOPSsynonyms: _5locus: b1215#ABBREVIATION:kdsA#ECNUMBERS:2.5.1.55#: 1, 0
- Cofactor and Prosthetic Group Biosynthesisequation: [c] : 4ppcys + h -- co2 + pan4pgenes: Noneproteins: Noneec_number: 4.1.1.36confidence_level: 0abbreviation: R_PPCDCsynonyms: _0gene_association: None: 1, 0
- Unassignedgene_association: (b1764)name: Selenophosphate synthetase#ABBREVIATION:SelD#equation: [c] : atp + h2o + seln -- amp + pi + selnpgenes: Noneproteins: Noneec_number: 2.7.9.3confidence_level: 4abbreviation: R_SELNPSsynonyms: _0locus: b1764#ABBREVIATION:selD#ECNUMBERS:2.7.9.3#: 1, 0
- Alternate Carbon Metabolismgene_association: (b3565)name: D-xylose isomerase#ABBREVIATION:XylA#equation: [c] : xyl-D ltgenes: Noneproteins: Noneec_number: 5.3.1.5confidence_level: 0abbreviation: R_XYLI1synonyms: _0locus: b3565#ABBREVIATION:xylA#ECNUMBERS:5.3.1.5#: 1, 0
- Nucleotide Salvage Pathwaygene_association: (b3831)name: uridine phosphorylase#ABBREVIATION:Udp#equation: [c] : pi + uri ltgenes: Noneproteins: Noneec_number: 2.4.2.2confidence_level: 0abbreviation: R_PYNP2rsynonyms: _0locus: b3831#ABBREVIATION:udp#ECNUMBERS:2.4.2.3#: 1, 0
- Alanine and Aspartate Metabolismgene_association: (b4139)name: Aspartate ammonia-lyase#ABBREVIATION:AspA#equation: [c] : asp-L -- fum + nh4genes: Noneproteins: Noneec_number: 4.3.1.1confidence_level: 0abbreviation: R_ASPTsynonyms: _0locus: b4139#ABBREVIATION:aspA#ECNUMBERS:4.3.1.1#: 1, 0
- Cofactor and Prosthetic Group Biosynthesisgene_association: (b0109)name: quinolate phosphoribosyl transferase#ABBREVIATION:NadCec#equation: [c] : (2) h + prpp + quln -- co2 + nicrnt + ppigenes: Noneproteins: Noneec_number: 2.4.2.19confidence_level: 0abbreviation: R_NNDPRsynonyms: _0locus: b0109#ABBREVIATION:nadC#ECNUMBERS:2.4.2.19#: 1, 0
- Alternate Carbon Metabolismgene_association: (b3904)name: rhamnulokinase#ABBREVIATION:RhaB#equation: [c] : atp + rml -- adp + h + rml1pgenes: Noneproteins: Noneec_number: 2.7.1.5confidence_level: 0abbreviation: R_RMKsynonyms: _0locus: b3904#ABBREVIATION:rhaB#ECNUMBERS:2.7.1.5#: 1, 0
- Cofactor and Prosthetic Group Biosynthesisgene_association: (b0173)name: _1-deoxy-D-xylulose 5-phosphate reductoisomerase#ABBREVIATION:Dxr#equation: [c] : dxyl5p + h + nadph -- 2me4p + nadpgenes: Noneproteins: Noneconfidence_level: 0abbreviation: R_DXPRIisynonyms: _0locus: b0173#ABBREVIATION:dxr#ECNUMBERS:1.1.1.267#: 1, 0
- Alternate Carbon Metabolismgene_association: (b2979 and b2978)name: glycolate oxidase#ABBREVIATION:GlcDF#equation: [c] : 2dmmq8 + glyclt -- 2dmmql8 + glxgenes: Noneproteins: Noneconfidence_level: 0abbreviation: R_GLYCTO4synonyms: _0locus: b2979#ABBREVIATION:glcD#: 1, 0
- Purine and Pyrimidine Biosynthesisgene_association: (b2500)name: phosphoribosylglycinamide formytransferase#ABBREVIATION:PurN#equation: [c] : 10fthf + gar ltgenes: Noneproteins: Noneec_number: 2.1.2.2confidence_level: 0abbreviation: R_GARFTsynonyms: _1locus: b2500#ABBREVIATION:purN#ECNUMBERS:2.1.2.2#: 1, 0
- Alternate Carbon Metabolismgene_association: (b0508)name: hydroxypyruvate isomerase#ABBREVIATION:Hyi#equation: [c] : hpyr ltgenes: Noneproteins: Noneec_number: 5.3.1.22confidence_level: 4abbreviation: R_HPYRIsynonyms: _0locus: b0508#ABBREVIATION:hyi#ECNUMBERS:5.3.1.22#: 1, 0
- Histidine Metabolismgene_association: (b2026)name: Phosphoribosyl-ATP pyrophosphatase and -AMP cyclohydrolase#ABBREVIATION:HisI#equation: [c] : h2o + prbatp -- h + ppi + prbampgenes: Noneproteins: Noneec_number: 3.6.1.31confidence_level: 0abbreviation: R_PRATPPsynonyms: _0locus: b2026#ABBREVIATION:hisI#ECNUMBERS:3.5.4.19,-!-,3.6.1.31#: 1, 0
- Oxidative Phosphorylationgene_association: (b2242 and b2241 and b2243)name: glycerol-3-phosphate dehydrogenase (anaerobic)#ABBREVIATION:GlpA#equation: [c] : glyc3p + mqn8 -- dhap + mql8genes: Noneproteins: Noneec_number: 1.1.99.5confidence_level: 0abbreviation: R_G3PD6synonyms: _0locus: b2241#ABBREVIATION:glpA#ECNUMBERS:1.1.99.5#: 1, 0
- Purine and Pyrimidine Biosynthesisgene_association: (b2499)name: phosphoribosylaminoimidazole synthetase#ABBREVIATION:PurM#equation: [c] : atp + fpram -- adp + air + (2) h + pigenes: Noneproteins: Noneec_number: 6.3.3.1confidence_level: 0abbreviation: R_PRAISsynonyms: _0locus: b2499#ABBREVIATION:purM#ECNUMBERS:6.3.3.1#: 1, 0
- Alternate Carbon Metabolismgene_association: (b0677)name: N-acetylglucosamine-6-phosphate deacetylase#ABBREVIATION:NagA#equation: [c] : acgam6p + h2o -- ac + gam6pgenes: Noneproteins: Noneec_number: 3.5.1.25confidence_level: 0abbreviation: R_AGDCsynonyms: _0locus: b0677#ABBREVIATION:nagA#ECNUMBERS:3.5.1.25#: 1, 0
- Citric Acid Cyclegene_association: (b4151 and b4154 and b4153 and b4152)name: fumarate reductase#ABBREVIATION:Frd#equation: [c] : fum + mql8 -- mqn8 + succgenes: Noneproteins: Noneec_number: 1.3.99.1confidence_level: 0abbreviation: R_FRD2synonyms: _0locus: b4154#ABBREVIATION:frdA#ECNUMBERS:1.3.99.1#: 1, 0
- Threonine and Lysine Metabolismgene_association: (b3433)name: Aspartate-semialdehyde dehydrogenase#ABBREVIATION:Asd#equation: [c] : aspsa + nadp + pi ltgenes: Noneproteins: Noneec_number: 1.2.1.11confidence_level: 0abbreviation: R_ASADsynonyms: _0locus: b3433#ABBREVIATION:asd#ECNUMBERS:1.2.1.11#: 1, 0

Biomass reaction BiomassEcoli: 0.05 5-Methyltetrahydrofolate + 5e-05 Acetyl-CoA + 0.488 L-Alanine + 0.001 AMP + 0.281 L-Arginine + 0.229 L-Asparagine + 0.229 L-Aspartate + 45.7318 ATP + 0.000129 Cardiolipin (Ecoli) + 6e-06 Coenzyme A + 0.126 CTP + 0.087 L-Cysteine + 0.0247 dATP + 0.0254 dCTP + 0.0254 dGTP + 0.0247 dTTP + 1e-05 Flavin adenine dinucleotide oxidized + 0.25 L-Glutamine + 0.25 L-Glutamate + 0.582 Glycine + 0.154 Glycogen + 0.203 GTP + 45.5608 H2O + 0.09 L-Histidine + 0.276 L-Isoleucine + 0.428 L-Leucine + 0.0084 lipopolysaccharide (Ecoli) + 0.326 L-Lysine + 0.146 L-Methionine + 0.00215 Nicotinamide adenine dinucleotide + 5e-05 Nicotinamide adenine dinucleotide - reduced + 0.00013 Nicotinamide adenine dinucleotide phosphate + 0.0004 Nicotinamide adenine dinucleotide phosphate - reduced + 0.001935 Phosphatidylethanolamine (ecoli) + 0.0276 Peptidoglycan subunit of Escherichia coli + 0.000464 Phosphatidylglycerol (Ecoli) + 0.176 L-Phenylalanine + 0.21 L-Proline + 5.2e-05 phosphatidylserine (Ecoli) + 0.035 Putrescine + 0.205 L-Serine + 0.007 Spermidine + 3e-06 Succinyl-CoA + 0.241 L-Threonine + 0.054 L-Tryptophan + 0.131 L-Tyrosine + 0.003 UDPglucose + 0.136 UTP + 0.402 L-Valine => 45.5608 ADP + 45.5603 H+ + 45.5628 Phosphate + 0.7302 Diphosphate